Streptomycin biosynthesis in an organism or community that the file does not name
Subsystem of bin66.mdl (vicru93/Community-scale-metabolic-modelling-in-AD), a genome-scale metabolic model of an organism or community that the file does not name. It holds 6 reactions and 14 genes.
The model file names no subsystems; reactions are grouped by the subsystem or pathway that their identifiers have in BiGG, VMH, KEGG or MetaCyc, so a group may be only a fragment of its pathway.

1. dTTP:alpha-D-glucose-1-phosphate thymidylyltransferase (rxn01675_c0), EC 2.7.7.24
   Glucose-1-phosphate + TTP → PPi + dTDPglucose  (cytosol)
   Genes: A12_bin66_Anotacion_Arquea.CDS.2400_mRNA and A12_bin66_Anotacion_Arquea.CDS.2400

2. dTDPglucose 4,6-hydro-lyase (rxn01997_c0), EC 4.2.1.46
   dTDPglucose → H2O + dTDP-4-oxo-6-deoxy-D-glucose  (cytosol)
   Genes: A12_bin66_Anotacion_Arquea.CDS.2005_mRNA and A12_bin66_Anotacion_Arquea.CDS.2005

3. dTDP-4-dehydro-6-deoxy-D-glucose 3,5-epimerase (rxn02000_c0), EC 5.1.3.13
   dTDP-4-oxo-6-deoxy-D-glucose ⇌ dTDP-4-oxo-L-rhamnose  (cytosol)
   Genes: A12_bin66_Anotacion_Arquea.CDS.2004 and A12_bin66_Anotacion_Arquea.CDS.2004_mRNA

4. dTDP-6-deoxy-L-mannose:NADP+ 4-oxidoreductase (rxn02003_c0), EC 1.1.1.133
   NADP + dTDP-rhamnose ⇌ NADPH + H+ + dTDP-4-oxo-L-rhamnose  (cytosol)
   Genes: A12_bin66_Anotacion_Arquea.CDS.1910_mRNA and A12_bin66_Anotacion_Arquea.CDS.1910

5. 1D-myo-inositol-3-phosphate lyase (isomerizing) (rxn05072_c0), EC 5.5.1.4
   D-glucose-6-phosphate ⇌ Inositol 3-phosphate  (cytosol)
   Genes: A12_bin66_Anotacion_Arquea.CDS.804 and A12_bin66_Anotacion_Arquea.CDS.804_mRNA

6. 1D-myo-Inositol 3-phosphate phosphohydrolase (rxn00883_c0), EC 3.1.3.25
   H2O + Inositol 3-phosphate → Phosphate + L-Inositol  (cytosol)
   Genes: A12_bin66_Anotacion_Arquea.CDS.73_mRNA and A12_bin66_Anotacion_Arquea.CDS.73 and A12_bin66_Anotacion_Arquea.CDS.1765 and A12_bin66_Anotacion_Arquea.CDS.1765_mRNA

Genes: A12_bin66_Anotacion_Arquea.CDS.2004, A12_bin66_Anotacion_Arquea.CDS.2004_mRNA, A12_bin66_Anotacion_Arquea.CDS.2005_mRNA, A12_bin66_Anotacion_Arquea.CDS.2005, A12_bin66_Anotacion_Arquea.CDS.2400_mRNA, A12_bin66_Anotacion_Arquea.CDS.2400, A12_bin66_Anotacion_Arquea.CDS.73_mRNA, A12_bin66_Anotacion_Arquea.CDS.73, A12_bin66_Anotacion_Arquea.CDS.1765, A12_bin66_Anotacion_Arquea.CDS.1765_mRNA, A12_bin66_Anotacion_Arquea.CDS.804, A12_bin66_Anotacion_Arquea.CDS.804_mRNA, A12_bin66_Anotacion_Arquea.CDS.1910_mRNA, A12_bin66_Anotacion_Arquea.CDS.1910